Drug metabolism in Escherichia coli 93 0056 (part 1 of 2)
Subsystem of AGORA2 Escherichia coli 93 0056, a genome-scale metabolic model of Escherichia coli 93 0056, version 2.01. It holds 184 reactions and 5 genes.

reaction | equation | compartment | EC | gene rule | PMID
1HIBUP_S_GLCAASE: 1-hydroxy S-ibuprofen beta-glucuronidase | 1-hydroxy S-ibuprofen-glucuronide + H2O -> 1-hydroxy S-ibuprofen + D-glucuronate + H+ | cytosol | - | 1005404.3.2294_56.peg or 1005404.3.2295_56.peg | -
1HMDGLUC_GLCAASE: 1-OH-midazolam-glucuronide beta-glucuronidase | 1-OH-midazolam-glucuronide + H2O -> 1-OH-midazolam + D-glucuronate | cytosol | - | 1005404.3.2294_56.peg or 1005404.3.2295_56.peg | -
2HATVACIDGLUC_GLCAASE: 2-hydroxy-atorvastatin-acyl-glucuronide beta-glucuronidase | 2-hydroxy-atorvastatin-acyl-glucuronide + H2O -> 2-hydroxy-atorvastatin-acid / ortho-hydroxy-atorvastatin acid + D-glucuronate + H+ | cytosol | - | 1005404.3.2294_56.peg or 1005404.3.2295_56.peg | -
2HATVLACGLUC_GLCAASE: 2-hydroxy-atorvastatin-lactone-glucuronide beta-glucuronidase | 2-hydroxy-atorvastatin-lactone-glucuronide + H2O -> 2-hydroxy-atorvastatin-lactone / ortho-hydroxy-atorvastatin lactone + D-glucuronate | cytosol | - | 1005404.3.2294_56.peg or 1005404.3.2295_56.peg | -
2HIBUP_S_GLCAASE: 2-hydroxy-S-ibuprofen beta-glucuronidase | 2-hydroxy S-ibuprofen-glucuronide + H2O -> 2-hydroxy-S-ibuprofen + D-glucuronate + H+ | cytosol | - | 1005404.3.2294_56.peg or 1005404.3.2295_56.peg | -
2OH_CBZ_GLC_GLCAASE: 2-Hydroxy Carbamazepine Glucuronide beta-glucuronidase | 2-Hydroxy Carbamazepine Glucuronide + H2O -> 2-Hydroxycarbamazepine + D-glucuronate | cytosol | - | 1005404.3.2294_56.peg or 1005404.3.2295_56.peg | -
2OH_MTZ_GLC_GLCAASE: 2-Hydroxymetronidazole Glucuronide beta-glucuronidase | 2-Hydroxymetronidazole Glucuronide + H2O -> 2-Hydroxymetronidazole + D-glucuronate | cytosol | - | 1005404.3.2294_56.peg or 1005404.3.2295_56.peg | -
3HIBUP_S_GLCAASE: 3-hydroxy S-ibuprofen beta-glucuronidase | 3-hydroxy S-ibuprofen-glucuronide + H2O -> 3-hydroxy S-ibuprofen + D-glucuronate + H+ | cytosol | - | 1005404.3.2294_56.peg or 1005404.3.2295_56.peg | -
3OH_CBZ_GLC_GLCAASE: 3-Hydroxy Carbamazepine Glucuronide beta-glucuronidase | 3-Hydroxy Carbamazepine Glucuronide + H2O -> 3-Hydroxycarbamazepine + D-glucuronate | cytosol | - | 1005404.3.2294_56.peg or 1005404.3.2295_56.peg | -
3OH_DLOR_GLC_GLCAASE: 3-Hydroxydesloratadine Glucuronide beta-glucuronidase | 3-Hydroxydesloratadine Glucuronide + H2O -> 3-Hydroxydesloratadine + D-glucuronate | cytosol | - | 1005404.3.2294_56.peg or 1005404.3.2295_56.peg | -
3OH_MDEA_GLC_GLCAASE: 3-Hydroxy N-Desethylamiodarone Glucuronide (3-Hydroxy_MDEA_Glc) (M15) beta-glucuronidase | 3-Hydroxy N-Desethylamiodarone Glucuronide (3-Hydroxy_MDEA_Glc) (M15) + H2O -> 3-Hydroxy N-Desethylamiodarone (3-Hydroxy_MDEA) (M8) + D-glucuronate | cytosol | - | 1005404.3.2294_56.peg or 1005404.3.2295_56.peg | -
3OH_MXN_GLC_GLCAASE: 3-Hydroxymorphinan O-Glucuronide beta-glucuronidase | 3-Hydroxymorphinan O-Glucuronide + H2O -> 3-Hydroxymorphinan + D-glucuronate | cytosol | - | 1005404.3.2294_56.peg or 1005404.3.2295_56.peg | -
4DH_TPNO_1GLC_GLCAASE: 4-Dehydroxytempol 1-O-Glucuronide beta-glucuronidase | 4-Dehydroxytempol 1-O-Glucuronide + H2O -> 4-Dehydroxytempol + D-glucuronate + H+ | cytosol | - | 1005404.3.2294_56.peg or 1005404.3.2295_56.peg | -
4HMDGLUC_GLCAASE: 4-OH-midazolam-glucuronide beta-glucuronidase | 4-OH-midazolam-glucuronide + H2O -> 4-OH-midazolam + D-glucuronate | cytosol | - | 1005404.3.2294_56.peg or 1005404.3.2295_56.peg | -
4OH_DCF_GLC_GLCAASE: 4-Hydroxydiclofenac Glucuronide beta-glucuronidase | 4-Hydroxydiclofenac Glucuronide + H2O -> 4-Hydroxydiclofenac + D-glucuronate + H+ | cytosol | - | 1005404.3.2294_56.peg or 1005404.3.2295_56.peg | -
4OH_KP_GLC_GLCAASE: 4-Hydroxybenzyl Ketoprofen Glucuronide beta-glucuronidase | 4-Hydroxybenzyl Ketoprofen Glucuronide + H2O -> 4-Hydroxybenzyl Ketoprofen + D-glucuronate + H+ | cytosol | - | 1005404.3.2294_56.peg or 1005404.3.2295_56.peg | -
4OH_LEVOLE_GLC_GLCAASE: 4-Hydroxy Levamisole Glucuronide beta-glucuronidase | 4-Hydroxy Levamisole Glucuronide + H2O -> 4-Hydroxy Levamisole (M1) + D-glucuronate | cytosol | - | 1005404.3.2294_56.peg or 1005404.3.2295_56.peg | -
4OH_METH_GLC_GLCAASE: 4-Hydroxymethamphetamine Glucuronide beta-glucuronidase | 4-Hydroxymethamphetamine Glucuronide + H2O -> 4-Hydroxymethamphetamine + D-glucuronate + H+ | cytosol | - | 1005404.3.2294_56.peg or 1005404.3.2295_56.peg | -
4OH_PROPL_GLC_GLCAASE: 4-Hydroxypropranolol Glucuronide beta-glucuronidase | 4-Hydroxypropranolol Glucuronide + H2O -> 4-Hydroxypropanolol + D-glucuronate | cytosol | - | 1005404.3.2294_56.peg or 1005404.3.2295_56.peg | -
4OH_TRZ_GLC_GLCAASE: 4-Hydroxy Triazolam Glucuronide beta-glucuronidase | 4-Hydroxy Triazolam Glucuronide + H2O -> 4-Hydroxytriazolam + D-glucuronate | cytosol | - | 1005404.3.2294_56.peg or 1005404.3.2295_56.peg | -
4OH_VCZ_GLC_GLCAASE: 4-Hydroxyvoriconazole Glucuronide beta-glucuronidase | 4-Hydroxyvoriconazole Glucuronide + H2O -> 4-Hydroxyvoriconazole + D-glucuronate + H+ | cytosol | - | 1005404.3.2294_56.peg or 1005404.3.2295_56.peg | -
5OHFVSGLU_GLCAASE: 5-hydroxy-fluvastatin-glucuronide beta-glucuronidase | 5-hydroxy-fluvastatin-glucuronide + H2O -> 5-hydroxy-fluvastatin + D-glucuronate | cytosol | - | 1005404.3.2294_56.peg or 1005404.3.2295_56.peg | -
5OH_SULFP_GLC_GLCAASE: 5-Hydroxy-Sulfapyridine-O-Glucuronide beta-glucuronidase | 5-Hydroxy-Sulfapyridine-O-Glucuronide + H2O -> 5-Hydroxy-Sulfapyridine + D-glucuronate + H+ | cytosol | - | 1005404.3.2294_56.peg or 1005404.3.2295_56.peg | -
6BHGLZGLC_GLCAASE: 6-beta-OH-gliclazide-glucuronide beta-glucuronidase | 6-beta-OH-gliclazide-glucuronide + H2O -> 6-beta-OH-gliclazide + D-glucuronate | cytosol | - | 1005404.3.2294_56.peg or 1005404.3.2295_56.peg | -
6OHFVSGLU_GLCAASE: 6-hydroxy-fluvastatin-glucuronide beta-glucuronidase | 6-hydroxy-fluvastatin-glucuronide + H2O -> 6-hydroxy-fluvastatin + D-glucuronate | cytosol | - | 1005404.3.2294_56.peg or 1005404.3.2295_56.peg | -
7BHGLZ_GLCAASE: 7-beta-OH-gliclazide beta-glucuronidase | 7-beta-OH-gliclazide-glucuronide + H2O -> 7-beta-OH-gliclazide + D-glucuronate | cytosol | - | 1005404.3.2294_56.peg or 1005404.3.2295_56.peg | -
7OH_EFV_GLC_GLCAASE: 7-hydroxy-Efavirenz Glucuronide beta-glucuronidase | 7-hydroxy-Efavirenz Glucuronide + H2O -> 7-hydroxy-Efavirenz + D-glucuronate + H+ | cytosol | - | 1005404.3.2294_56.peg or 1005404.3.2295_56.peg | -
814DIOH_EFV_GLC_GLCAASE: 8 14-Dihydroxyefavirenz Glucuronide beta-glucuronidase | 8,14-Dihydroxyefavirenz Glucuronide + H2O -> 8,14-Dihydroxyefavirenz + D-glucuronate + H+ | cytosol | - | 1005404.3.2294_56.peg or 1005404.3.2295_56.peg | -
8OH_EFV_GLC_GLCAASE: 8-hydroxy-Efavirenz Glucuronide beta-glucuronidase | 8-hydroxy-Efavirenz Glucuronide + H2O -> 8-hydroxy-Efavirenz + D-glucuronate + H+ | cytosol | - | 1005404.3.2294_56.peg or 1005404.3.2295_56.peg | -
AC5ASAc: 5-aminosalicylic acid acetylation | 5-Aminosalicylic Acid (Mesalamine) + Acetyl-CoA -> N-Acetyl-5-Aminosalicylic Acid + CoA | cytosol | - | 1005404.3.2129_48.peg or 1005404.3.2130_48.peg | -
ACMPGLU_GLCAASE: Acetaminophen glucuronide beta-glucuronidase | Acetaminophen glucuronide + H2O -> acetaminophen/ paracetamol + D-glucuronate | cytosol | - | 1005404.3.2294_56.peg or 1005404.3.2295_56.peg | -
ACMP_GLC_GLCAASE: Acetaminophen Glucuronide beta-glucuronidase | Acetaminophen Glucuronide + H2O -> acetaminophen/ paracetamol + D-glucuronate | cytosol | - | 1005404.3.2294_56.peg or 1005404.3.2295_56.peg | -
AC_AMN_B_GLY_GLC_GLCAASE: Acetyl 4-Aminobenzoylglycine Glucuronide beta-glucuronidase | Acetyl 4-Aminobenzoylglycine Glucuronide + H2O -> Acetyl 4-Aminobenzoylglycine + D-glucuronate | cytosol | - | 1005404.3.2294_56.peg or 1005404.3.2295_56.peg | -
ALKP_R788epp: Glycerone Phosphate Phosphohydrolase (Fostamatinib), periplasmatic | O2 [periplasm] + R788 (Fostamatinib) [periplasm] -> CO2 [periplasm] + H+ [cytosol] + phosphate [cytosol] + R406 [periplasm] | several | - | - | -
ALPZ_4OH_GLC_GLCAASE: 4-Hydroxyalprazolam Glucuronide beta-glucuronidase | 4-Hydroxyalprazolam Glucuronide + H2O -> 4-Hydroxyalprazolam + D-glucuronate | cytosol | - | 1005404.3.2294_56.peg or 1005404.3.2295_56.peg | -
ALPZ_AOH_GLC_GLCAASE: Alpha-Hydroxyalprazolam Glucuronide beta-glucuronidase | Alpha-Hydroxyalprazolam Glucuronide + H2O -> Alpha-Hydroxyalprazolam + D-glucuronate | cytosol | - | 1005404.3.2294_56.peg or 1005404.3.2295_56.peg | -
AM14_GLC_GLCAASE: Desmethylalfentanil Glucuronide (AM14 Glucuronide) beta-glucuronidase | Desmethylalfentanil Glucuronide (AM14 Glucuronide) + H2O -> Desmethylalfentanil (AM14) + D-glucuronate + H+ | cytosol | - | 1005404.3.2294_56.peg or 1005404.3.2295_56.peg | -
AM1CGLC_GLCAASE: AM1c-glucuronide (cyclosporine) beta-glucuronidase | AM1c-glucuronide (cyclosporine) + H2O -> AM1c (cyclosporine) + D-glucuronate | cytosol | - | 1005404.3.2294_56.peg or 1005404.3.2295_56.peg | -
AM5_GLC_GLCAASE: N-(4-Hydroxyphenyl)Propanamide Glucuronide (AM5 Glucuronide) beta-glucuronidase | N-(4-Hydroxyphenyl)Propanamide Glucuronide (AM5 Glucuronide) + H2O -> N-(4-Hydroxyphenyl)Propanamide (AM5) + D-glucuronate + H+ | cytosol | - | 1005404.3.2294_56.peg or 1005404.3.2295_56.peg | -
AM6_GLC_GLCAASE: Desmethylnoralfentanil Glucuronide (AM6 Glucuronide) beta-glucuronidase | Desmethylnoralfentanil Glucuronide (AM6 Glucuronide) + H2O -> Desmethylnoralfentanil (AM6) + D-glucuronate + H+ | cytosol | - | 1005404.3.2294_56.peg or 1005404.3.2295_56.peg | -
AMIO_C_GLC_GLCAASE: Carboxylamiodarone Glucuronide (M19) beta-glucuronidase | Carboxylamiodarone Glucuronide (M19) + H2O -> Carboxylamiodarone (M12) + D-glucuronate + H+ | cytosol | - | 1005404.3.2294_56.peg or 1005404.3.2295_56.peg | -
AMIO_GLC_GLCAASE: Amiodarone Glucuronide (M16) beta-glucuronidase | Amiodarone Glucuronide (M16) + H2O -> Amiodarone + D-glucuronate + H+ | cytosol | - | 1005404.3.2294_56.peg or 1005404.3.2295_56.peg | -
AMNTD_M6_GLC_GLCAASE: Amantadine M6 Glucuronide beta-glucuronidase | Amantadine M6 Glucuronide + H2O -> Oxidation Product Of M3 M6 + D-glucuronate | cytosol | - | 1005404.3.2294_56.peg or 1005404.3.2295_56.peg | -
AMN_B_GLY_GLC_GLCAASE: 4-Aminobenzoylglycine Glucuronide beta-glucuronidase | 4-Aminobenzoylglycine Glucuronide + H2O -> 4-Aminobenzoylglycine + D-glucuronate | cytosol | - | 1005404.3.2294_56.peg or 1005404.3.2295_56.peg | -
ATVACYLGLUC_GLCAASE: atorvastatin-acyl-glucuronide / G2 beta-glucuronidase | atorvastatin-acyl-glucuronide / G2 -> atorvastatin-lactone + D-glucuronate | cytosol | - | 1005404.3.2294_56.peg or 1005404.3.2295_56.peg | -
ATVETHGLUC_GLCAASE: atorvastatin-ether-glucuronide -G1 beta-glucuronidase | atorvastatin-ether-glucuronide -G1 + 2 H2O -> atorvastatin-acid + 2 D-glucuronate | cytosol | - | 1005404.3.2294_56.peg or 1005404.3.2295_56.peg | -
ATVLACGLUC_GLCAASE: atorvastatin-lactone-ether-glucuronide / G3 beta-glucuronidase | atorvastatin-lactone-ether-glucuronide / G3 + H2O -> atorvastatin-lactone + D-glucuronate | cytosol | - | 1005404.3.2294_56.peg or 1005404.3.2295_56.peg | -
BHPM_GLC_GLCAASE: Bis-(P-Hydroxy-Phenyl)-Pyridyl-2-Methane Glucuronide beta-glucuronidase | Bis-(P-Hydroxy-Phenyl)-Pyridyl-2-Methane Glucuronide + H2O -> (Bis-(P-Hydroxyphenyl)-Pyridyl-2-Methane + D-glucuronate + H+ | cytosol | - | 1005404.3.2294_56.peg or 1005404.3.2295_56.peg | -
BILR_M10_GLCAASE: BILR M10 beta-glucuronidase | BILR M10 + H2O -> BILR 355 + D-glucuronate + H+ | cytosol | - | 1005404.3.2294_56.peg or 1005404.3.2295_56.peg | -
BILR_M12_GLCAASE: BILR M12 beta-glucuronidase | BILR M12 + H2O -> BILR M7 + D-glucuronate + H+ | cytosol | - | 1005404.3.2294_56.peg or 1005404.3.2295_56.peg | -
BILR_M15_GLCAASE: BILR M15 beta-glucuronidase | BILR M15 + H2O -> BILR M14 + D-glucuronate + H+ | cytosol | - | 1005404.3.2294_56.peg or 1005404.3.2295_56.peg | -
BILR_M16_GLCAASE: BILR M16 beta-glucuronidase | BILR M16 + H2O -> BILR 355 + D-glucuronate + H+ | cytosol | - | 1005404.3.2294_56.peg or 1005404.3.2295_56.peg | -
BSN_GLC_GLCAASE: Bosentan Glucuronide beta-glucuronidase | Bosentan Glucuronide + H2O -> Bosentan + D-glucuronate + H+ | cytosol | - | 1005404.3.2294_56.peg or 1005404.3.2295_56.peg | -
BZ_GLC_GLCAASE: Benzoic Acid Glucuronide beta-glucuronidase | Benzoic Acid Glucuronide + H2O -> benzoate + D-glucuronate + H+ | cytosol | - | 1005404.3.2294_56.peg or 1005404.3.2295_56.peg | -
CAP_NRepp: Chloramphenicol Microbiota nitroreduction, periplasmatic | Chloramphenicol [periplasm] + H+ [cytosol] + NADPH [cytosol] <-> H2O [cytosol] + NADP+ [cytosol] + Nitrosochloramphenicol [periplasm] | several | - | - | -
CARIBUP_S_GLCAASE: S-carboxy ibuprofen beta-glucuronidase | S-carboxy ibuprofen glucuronide + H2O -> S-carboxy ibuprofen + D-glucuronate + H+ | cytosol | - | 1005404.3.2294_56.peg or 1005404.3.2295_56.peg | -
CBZ_GLC_GLCAASE: Carbamazepine Glucuronide beta-glucuronidase | Carbamazepine Glucuronide + H2O -> Carbamazepine + D-glucuronate | cytosol | - | 1005404.3.2294_56.peg or 1005404.3.2295_56.peg | -
CCOuqpp: Cytochrome Cbb3 oxidase (Ubiquinol), periplasmatic | 4 H+ [cytosol] + 0.5 O2 [cytosol] + Ubiquinol-8 [cytosol] -> H2O [cytosol] + 4 H+ [periplasm] + Ubiquinone-8 [cytosol] | several | - | - | -
CD6168_GLC_GLCAASE: CD6168 Glucuronide beta-glucuronidase | CD6168 Glucuronide + H2O -> CD6168 + D-glucuronate + 2 H+ | cytosol | - | 1005404.3.2294_56.peg or 1005404.3.2295_56.peg | -
CHLPHNCL_GLC_GLCAASE: Chloramphenicol 3-Glucuronide beta-glucuronidase | Chloramphenicol 3-Glucuronide + H2O -> Chloramphenicol + D-glucuronate | cytosol | - | 1005404.3.2294_56.peg or 1005404.3.2295_56.peg | -
CLCXB_C_GLC_GLCAASE: Carboxycelecoxib Glucuronide beta-glucuronidase | Carboxycelecoxib Glucuronide + H2O -> Carboxycelecoxib + D-glucuronate + H+ | cytosol | - | 1005404.3.2294_56.peg or 1005404.3.2295_56.peg | -
CLCXB_GLC_GLCAASE: Celecoxib Glucuronide beta-glucuronidase | Celecoxib Glucuronide + H2O -> Celecoxib + D-glucuronate | cytosol | - | 1005404.3.2294_56.peg or 1005404.3.2295_56.peg | -
CLOBI_GLC_GLCAASE: Clopidogrel Acyl-Beta-D-Glucuronide beta-glucuronidase | Clopidogrel Acyl-Beta-D-Glucuronide + H2O -> Clopidogrel Carboxylic Acid + D-glucuronate | cytosol | - | 1005404.3.2294_56.peg or 1005404.3.2295_56.peg | -
CVM1GLUC_GLCAASE: cerivastatin-M1-glucuronide beta-glucuronidase | cerivastatin-M1-glucuronide + H2O -> cerivastatin-M1 + D-glucuronate | cytosol | - | 1005404.3.2294_56.peg or 1005404.3.2295_56.peg | -
CVM23GLUC_GLCAASE: cerivastatin-M23-glucuronide beta-glucuronidase | cerivastatin-M23-glucuronide + H2O -> cerivastatin-M23 + D-glucuronate | cytosol | - | 1005404.3.2294_56.peg or 1005404.3.2295_56.peg | -
CZP_NRepp: Clonazepam Microbiota nitroreduction, periplasmatic | Clonazepam [periplasm] + 3 H+ [cytosol] + 3 NADPH [cytosol] <-> 7-Aminoclonazepam [periplasm] + 2 H2O [cytosol] + 3 NADP+ [cytosol] | several | - | - | -
DAA_GLC_GLCAASE: Deaminated Amiodarone Glucuronide (M14) beta-glucuronidase | Deaminated Amiodarone Glucuronide (M14) + H2O -> Deaminated Amiodarone (M5) + D-glucuronate | cytosol | - | 1005404.3.2294_56.peg or 1005404.3.2295_56.peg | -
DCF_GLC_GLCAASE: Diclofenac Acyl Glucuronide beta-glucuronidase | Diclofenac Acyl Glucuronide + H2O -> Diclofenac + D-glucuronate + H+ | cytosol | - | 1005404.3.2294_56.peg or 1005404.3.2295_56.peg | -
DDEA_GLC_GLCAASE: Di-N-Desethylamiodarone Glucuronide Conjugate (DDEA_Glc) beta-glucuronidase | Di-N-Desethylamiodarone Glucuronide Conjugate (DDEA_Glc) + H2O -> Di-N-Desethylamiodarone (DDEA) + D-glucuronate | cytosol | - | 1005404.3.2294_56.peg or 1005404.3.2295_56.peg | -
DES_ASTZL_GLC_GLCAASE: Desmethylastemozole Glucuronide beta-glucuronidase | Desmethylastemozole Glucuronide + H2O -> Desmethylastemizole + D-glucuronate | cytosol | - | 1005404.3.2294_56.peg or 1005404.3.2295_56.peg | -
DIGOXIN_GLC_GLCAASE: Digoxin 16-Glucuronide beta-glucuronidase | Digoxin 16-Glucuronide + H2O -> Digoxin + D-glucuronate + H+ | cytosol | - | 1005404.3.2294_56.peg or 1005404.3.2295_56.peg | -
DLB_GLC_GLCAASE: Deleobuvir Glucuronide beta-glucuronidase | Deleobuvir Glucuronide + H2O -> Deleobuvir + D-glucuronate + 2 H+ | cytosol | - | 1005404.3.2294_56.peg or 1005404.3.2295_56.peg | -
DNPZ_M11_GLCAASE: Donepezil Metabolite M11 beta-glucuronidase | Donepezil Metabolite M11 + H2O -> 6-O-Desmethyldonepezil + D-glucuronate | cytosol | - | 1005404.3.2294_56.peg or 1005404.3.2295_56.peg | -
DNPZ_M12_GLCAASE: Donepezil Metabolite M12 beta-glucuronidase | Donepezil Metabolite M12 + H2O -> 5-O-Desmethyl Donepezil + D-glucuronate | cytosol | - | 1005404.3.2294_56.peg or 1005404.3.2295_56.peg | -
DNPZ_M13_GLCAASE: Donepezil Metabolite M13 beta-glucuronidase | Donepezil Metabolite M13 + H2O -> Donepezil Metabolite M9 + D-glucuronate | cytosol | - | 1005404.3.2294_56.peg or 1005404.3.2295_56.peg | -
DNPZ_M14_GLCAASE: Donepezil Metabolite M14 beta-glucuronidase | Donepezil Metabolite M14 + H2O -> Donepezil Metabolite M9 + D-glucuronate | cytosol | - | 1005404.3.2294_56.peg or 1005404.3.2295_56.peg | -
DOH_ETR_GLC_GLCAASE: Etravarine Dihydroxylated Glucuronide beta-glucuronidase | Etravarine Dihydroxylated Glucuronide + H2O -> Etravarine Dihydroxylated (M4, M5, M6) + D-glucuronate + H+ | cytosol | - | 1005404.3.2294_56.peg or 1005404.3.2295_56.peg | -
DOH_VCZ_GLC_GLCAASE: Dihydroxyvoriconazole Glucuronide beta-glucuronidase | Dihydroxyvoriconazole Glucuronide + H2O -> Dihydroxyvoriconazole + D-glucuronate + H+ | cytosol | - | 1005404.3.2294_56.peg or 1005404.3.2295_56.peg | -
DXO_GLC_GLCAASE: Dextrorphan O-Glucuronide beta-glucuronidase | Dextrorphan O-Glucuronide + H2O -> Dextrorphan + D-glucuronate + H+ | cytosol | - | 1005404.3.2294_56.peg or 1005404.3.2295_56.peg | -
EFV_GLC_GLCAASE: Efavirenz Glucuronide beta-glucuronidase | Efavirenz Glucuronide + H2O -> Efavirenz + D-glucuronate + H+ | cytosol | - | 1005404.3.2294_56.peg or 1005404.3.2295_56.peg | -
ELTR_GLC_GLCAASE: Eltrombopag Glucuronide (M2) beta-glucuronidase | Eltrombopag Glucuronide (M2) + H2O -> Eltrombopag + D-glucuronate + H+ | cytosol | - | 1005404.3.2294_56.peg or 1005404.3.2295_56.peg | -
ELTR_M4_GLCAASE: Eltrombopag M4 (Glucuronide Conjugate) beta-glucuronidase | Eltrombopag M4 (Glucuronide Conjugate) + H2O -> D-glucuronate + H+ + Sb_Y (Intermediate Of M4) | cytosol | - | 1005404.3.2294_56.peg or 1005404.3.2295_56.peg | -
ESTRADIOLGLC_GLCAASE: Estradiol-17-glucuronide beta-glucuronidase | 17beta-estradiol 3-glucosiduronic acid + H2O -> Estradiol c + D-glucuronate + H+ | cytosol | - | 1005404.3.2294_56.peg or 1005404.3.2295_56.peg | -
ESTRIOLGLC_GLCAASE: Estriol-16-glucuronide beta-glucuronidase | 16-Glucuronide-estriol + H2O -> Estriol c + D-glucuronate + H+ | cytosol | - | 1005404.3.2294_56.peg or 1005404.3.2295_56.peg | -
ESTRONEGLC_GLCAASE: Estrone-3-glucuronide beta-glucuronidase | estrone 3-glucosiduronic acid + H2O -> Estrone cytosol + D-glucuronate + H+ | cytosol | - | 1005404.3.2294_56.peg or 1005404.3.2295_56.peg | -
EZTMB_GLC_GLCAASE: Ezetimibe Glucuronide beta-glucuronidase | Ezetimibe Glucuronide + H2O -> Ezetimibe + D-glucuronate | cytosol | - | 1005404.3.2294_56.peg or 1005404.3.2295_56.peg | -
FCSND: Cytosine Deaminase (5-Fluorocytosine) | 5-Fluorocytosine + H2O + H+ -> 5-Fluorouracil + Ammonium | cytosol | - | 1005404.3.581.peg | -
FCSNDepp: Cytosine Deaminase (5-Fluorocytosine), periplasmatic | 5-Fluorocytosine + H2O + H+ -> 5-Fluorouracil + Ammonium | periplasm | - | - | -
FVSGLUC_GLCAASE: fluvstatin-glucuronide beta-glucuronidase | fluvstatin-glucuronide + H2O -> fluvastatin + D-glucuronate | cytosol | - | 1005404.3.2294_56.peg or 1005404.3.2295_56.peg | -
FVSTETGLU_GLCAASE: des-isopropyl-dihydro-fluvastatin-tetranor-glucuronide beta-glucuronidase | des-isopropyl-dihydro-fluvastatin-tetranor-glucuronide + H2O -> des-isopropyl-dihydro-fluvastatin-tetranor + D-glucuronate | cytosol | - | 1005404.3.2294_56.peg or 1005404.3.2295_56.peg | -
GLTMN_GLC_GLCAASE: Galantamine Glucuronide beta-glucuronidase | Galantamine Glucuronide + H2O -> D-glucuronate + Galantamine | cytosol | - | 1005404.3.2294_56.peg or 1005404.3.2295_56.peg | -
GMFL_GLC_GLCAASE: Gemfibrozil 1-O-Beta-Glucuronide beta-glucuronidase | Gemfibrozil 1-O-Beta-Glucuronide + H2O -> D-glucuronate + Gemfibrozil + H+ | cytosol | - | 1005404.3.2294_56.peg or 1005404.3.2295_56.peg | -
GMFL_MIII_GLC_GLCAASE: M3 Glucuronide beta-glucuronidase | M3 Glucuronide + H2O -> D-glucuronate + Gemfibrozil M3 (Benzoic Acid Metabolite) + H+ | cytosol | - | 1005404.3.2294_56.peg or 1005404.3.2295_56.peg | -